1262882.0 (lanl/friendlyNets): Ubiquinone and other terpenoid-quinone biosynthesis
Organism: Eubacterium sp. CAG:180
11 reactions and 1 gene.
The model file names no subsystems; reactions are grouped by the subsystem or pathway that their identifiers have in BiGG, VMH, KEGG or MetaCyc, so a group may be only a fragment of its pathway.

1. L-Tyrosine:2-oxoglutarate aminotransferase, EC 2.6.1.1, 2.6.1.5, 2.6.1.57
   2-Oxoglutarate + L-Tyrosine <=> L-Glutamate + p-hydroxyphenylpyruvate  (cytosol)
   Genes: CCY90945.1

2. chorismate pyruvate-lyase (4-hydroxybenzoate-forming), EC 4.1.3.40
   Chorismate => 4-Hydroxybenzoate + Pyruvate  (cytosol)

3. all-trans-octaprenyl-diphosphate:4-hydroxybenzoate 3-octaprenyltransferase, EC 2.5.1.-, 2.5.1.39
   4-Hydroxybenzoate + Farnesylfarnesylgeraniol => 3-Octaprenyl-4-hydroxybenzoate + PPi + H+  (cytosol)

4. Chorismate hydroxymutase, EC 5.4.4.2, 5.4.99.6
   Chorismate => Isochorismate  (cytosol)

5. 2-succinyl-5-enolpyruvyl-6-hydroxy-3-cyclohexene-1-carboxylate synthase, EC 2.2.1.9
   Isochorismate + 2-Oxoglutarate + H+ => CO2 + 2-Succinyl-5-enolpyruvyl-6-hydroxy-3-cyclohexene-1-carboxylate  (cytosol)

6. 2-succinyl-6-hydroxy-2,4-cyclohexadiene-1-carboxylate synthase, EC 4.2.99.20
   2-Succinyl-5-enolpyruvyl-6-hydroxy-3-cyclohexene-1-carboxylate => SHCHC + Pyruvate  (cytosol)

7. (1R,6R)-6-hydroxy-2-succinylcyclohexa-2,4-diene-1-carboxylate hydrolyase (2-succinylbenzoate-forming), EC 4.2.1.113
   SHCHC => H2O + Succinylbenzoate  (cytosol)

8. O-Succinylbenzoate:CoA ligase (AMP-forming), EC 6.2.1.26
   Succinylbenzoate + ATP + CoA => PPi + AMP + H+ + Succinylbenzoyl-CoA  (cytosol)

9. rxn03396, EC 1.14.13.-
   2-Octaprenyl-6-methoxyphenol + NADPH + O2 => H2O + NADP + H+ + 2-Octaprenyl-6-methoxy-1,4-benzoquinone  (cytosol)

10. rxn03397_c0, EC 2.1.1.201
   2-Octaprenyl-6-methoxy-1,4-benzoquinone + S-Adenosyl-L-methionine => 2-Octaprenyl-3-methyl-6-methoxy-1,4-benzoquinone + S-Adenosyl-homocysteine + H+  (cytosol)

11. 2-Octaprenyl-3-methyl-6-methoxy-1,4-benzoquinone ,NADPH2:oxygen oxidoreductase, EC 1.14.13.-
   NADPH + O2 + H+ + 2-Octaprenyl-3-methyl-6-methoxy-1,4-benzoquinone => 2-Octaprenyl-3-methyl-5-hydroxy-6-methoxy-1,4-benzoquinone + H2O + NADP  (cytosol)